Vitamin B6 metabolism in Actinobacillus succinogenes (strain ATCC 55618 / 130Z)
Subsystem of Path2Models BMID000000140364, a genome-scale metabolic model of Actinobacillus succinogenes (strain ATCC 55618 / 130Z). It holds 18 reactions and 16 genes.
The model assigns no subsystems; reactions are grouped by the KEGG pathway of their KEGG reaction, so a group may be only a fragment of its pathway. Arrows are two-way because the pipeline did not curate directions.

- H2O + pyridoxamine 5'-phosphate(1-) + dioxygen <=> NH4(+) + pyridoxal 5'-phosphate + hydrogen peroxide in the intracellular. Pyridoxamine-5'-phosphate:oxygen oxidoreductase (deaminating) (EC 1.4.3.5), encoded by Asuc_0247 or MetaCyc_GHDX_259_MONOMER. KEGG R00277.
- H2O + dioxygen + pyridoxaminium(1+) <=> NH4(+) + hydrogen peroxide + pyridoxal in the intracellular. Pyridoxamine:oxygen oxidoreductase (deaminating) (EC 1.4.3.5), encoded by Asuc_0247. KEGG R01710.
- H(+) + pyridoxal 5'-phosphate + ADP <=> ATP + pyridoxal in the intracellular. ATP:pyridoxal 5'-phosphotransferase (EC 2.7.1.35), encoded by Asuc_1126 or MetaCyc_GHDX_1191_MONOMER. KEGG R00174.
- dioxygen + pyridoxine <=> hydrogen peroxide + pyridoxal in the intracellular. Pyridoxine:oxygen oxidoreductase (deaminating) (EC 1.1.3.12, 1.4.3.5), encoded by Asuc_0247. KEGG R01711.
- H(+) + pyridoxal + NADPH <=> pyridoxine + NADP(+) in the intracellular. Pyridoxine:NADP+ 4-oxidoreductase (EC 1.1.1.65), encoded by Asuc_0247. KEGG R01708.
- H(+) + pyridoxine 5'-phosphate(2-) + ADP <=> ATP + pyridoxine in the intracellular. ATP:pyridoxine 5'-phosphotransferase (EC 2.7.1.-, 2.7.1.35), encoded by Asuc_1126 or MetaCyc_GHDX_1191_MONOMER. KEGG R01909.
- H2O + pyridoxine 5'-phosphate(2-) <=> pyridoxine + phosphate in the intracellular. pyridoxine-5'-phosphate phosphohydrolase (EC 3.1.3.74), encoded by Asuc_1126. KEGG R01911.
- pyridoxal + phosphate <=> pyridoxal 5'-phosphate + H2O in the intracellular. pyridoxal-5'-phosphate phosphohydrolase (EC 3.1.3.74), encoded by Asuc_1126. KEGG R00173.
- dioxygen + pyridoxine 5'-phosphate(2-) <=> pyridoxal 5'-phosphate + hydrogen peroxide in the intracellular. Pyridoxine 5-phosphate:oxygen oxidoreductase (EC 1.4.3.5), encoded by Asuc_0247 or MetaCyc_GHDX_259_MONOMER. KEGG R00278.
- H(+) + pyridoxamine 5'-phosphate(1-) + ADP <=> ATP + pyridoxaminium(1+) in the intracellular. ATP:pyridoxal 5'-phosphotransferase (EC 2.7.1.35), encoded by Asuc_1126 or MetaCyc_GHDX_1191_MONOMER. KEGG R02493.
- H2O + pyridoxamine 5'-phosphate(1-) <=> pyridoxaminium(1+) + phosphate in the intracellular. pyridoxamine-5'-phosphate phosphohydrolase (EC 3.1.3.74), encoded by Asuc_1126. KEGG R02494.
- H(+) + 2 H2O + pyridoxine 5'-phosphate(2-) + phosphate <=> 3-ammonio-2-oxopropyl phosphate(1-) + 1-deoxy-D-xylulose 5-phosphate(2-) in the intracellular. pyridoxine 5'-phosphate synthase (EC 2.6.99.2), no gene assigned. KEGG R05838.
- 2 H(+) + (2S)-2-amino-3-oxo-4-(phosphonatooxy)butanoate <=> 3-ammonio-2-oxopropyl phosphate(1-) + CO(2) in the intracellular. R07406 (EC 1.1.1.262), no gene assigned. KEGG R07406.
- H2O + 4-(phosphonooxy)-L-threonine <=> 4-hydroxy-L-threonine + phosphate in the intracellular. O-Phospho-4-hydroxy-L-threonine phospho-lyase (adding water) (EC 4.2.3.1), encoded by Asuc_0803 or Asuc_1297. KEGG R05086.
- 2 H(+) + NADH(2-) + (2S)-2-amino-3-oxo-4-(phosphonatooxy)butanoate <=> 4-(phosphonooxy)-L-threonine + NAD(+) in the intracellular. NAD-dependent threonine 4-phosphate dehydrogenase (EC 1.1.1.262), encoded by Asuc_1587 or Asuc_1599 or Asuc_1953 or MetaCyc_GHDX_1657_MONOMER or MetaCyc_GHDX_1669_MONOMER or MetaCyc_GHDX_2033_MONOMER. KEGG R05681.
- H(+) + NADH(2-) + (R)-3-hydroxy-2-oxo-4-(phosphonatoooxy)butanoate <=> 4-O-phosphonato-D-erythronate(3-) + NAD(+) in the intracellular. 4-phospho-D-erythronate:NAD+ 2-oxidoreductase (EC 1.1.1.290), encoded by MetaCyc_GHDX_1949_MONOMER. KEGG R04210.
- H2O + D-erythrose 4-phosphate(2-) + NAD(+) <=> 2 H(+) + NADH(2-) + 4-O-phosphonato-D-erythronate(3-) in the intracellular. D-erythrose 4-phosphate:NAD+ oxidoreductase (EC 1.2.1.72), encoded by MetaCyc_GHDX_1072_MONOMER. KEGG R01825.
- 2-oxoglutarate + 4-(phosphonooxy)-L-threonine <=> (R)-3-hydroxy-2-oxo-4-(phosphonatoooxy)butanoate + L-glutamate in the intracellular. O-Phospho-4-hydroxy-L-threonine:2-oxoglutarate aminotransferase (EC 2.6.1.52), encoded by Asuc_0922 or MetaCyc_GHDX_963_MONOMER. KEGG R05085.

Genes: Asuc_0247, MetaCyc_GHDX_259_MONOMER, Asuc_1126, MetaCyc_GHDX_1191_MONOMER, Asuc_0803, Asuc_1297, Asuc_1587, Asuc_1599, Asuc_1953, MetaCyc_GHDX_1657_MONOMER, MetaCyc_GHDX_1669_MONOMER, MetaCyc_GHDX_2033_MONOMER, Asuc_0922, MetaCyc_GHDX_963_MONOMER, MetaCyc_GHDX_1949_MONOMER, MetaCyc_GHDX_1072_MONOMER